N-Glycan biosynthesis in Microcoleus sp. PCC 7113
Subsystem of Path2Models BMID000000142283, a genome-scale metabolic model of Microcoleus sp. PCC 7113. It holds 1 reaction and 3 genes.
The model assigns no subsystems; reactions are grouped by the KEGG pathway of their KEGG reaction, so a group may be only a fragment of its pathway. Arrows are two-way because the pipeline did not curate directions.

reaction | equation | compartment | EC | gene rule | PMID
GDPmannose:dolichyl-phosphate O-beta-D-mannosyltransferase | H(+) + GDP-alpha-D-mannose + Dolichyl phosphate <=> Dolichyl phosphate D-mannose + GDP(2-) | intracellular | 2.4.1.83 | Mic7113_2899 or Mic7113_5313 or Mic7113_5392 | -

Genes: Mic7113_2899, Mic7113_5313, Mic7113_5392